# Pyruvate metabolism - Clostridium sp. MF28
KEGG pathway clom00620
Organism: Clostridium sp. MF28 (Prokaryotes > Bacteria > Clostridia > Clostridium)
The steps and any description are KEGG's general ones. This genome's genes are matched to them by orthology.
Only part of this genome's gene assignments is listed here.
Class: Metabolism > Carbohydrate metabolism

[Reactions]
  Pyruvate <=> Acetyl-CoA. 2 Reduced ferredoxin + Acetyl-CoA + CO2 + 2 H+ <=> 2 Oxidized ferredoxin + Pyruvate + CoA (R01196, EC 1.2.7.1, 1.2.7.11). Catalysed by 2-oxoglutarate/2-oxoacid ferredoxin oxidoreductase subunit alpha: AXY43_08360; 2-oxoglutarate/2-oxoacid ferredoxin oxidoreductase subunit beta: AXY43_06305; pyruvate-ferredoxin/flavodoxin oxidoreductase: AXY43_09810.
  Pyruvate <=> Acetyl-CoA. Pyruvate + CoA + Oxidized flavodoxin <=> Acetyl-CoA + CO2 + Reduced flavodoxin (R10866, EC 1.2.8.1). Catalysed by pyruvate-ferredoxin/flavodoxin oxidoreductase: AXY43_09810.
  Acetyl-CoA + Formate <=> Pyruvate. Acetyl-CoA + Formate <=> CoA + Pyruvate (R00212, EC 2.3.1.54). Catalysed by formate C-acetyltransferase: AXY43_19750.
  Acetyl-CoA => Acetoacetyl-CoA. 2 Acetyl-CoA <=> CoA + Acetoacetyl-CoA (R00238, EC 2.3.1.9). Catalysed by acetyl-CoA C-acetyltransferase: AXY43_06245.
  Acetyl-CoA => (R)-2-Hydroxybutane-1,2,4-tricarboxylate. Acetyl-CoA + H2O + 2-Oxoglutarate <=> (R)-2-Hydroxybutane-1,2,4-tricarboxylate + CoA (R00271, EC 2.3.3.14). Catalysed by homocitrate synthase NifV: AXY43_24745, AXY43_24750.
  Pyruvate => Oxaloacetate. ATP + Pyruvate + HCO3- <=> ADP + Orthophosphate + Oxaloacetate (R00344, EC 6.4.1.1). Catalysed by pyruvate carboxylase: AXY43_13050.
  Acetyl-CoA => Malonyl-CoA. ATP + Acetyl-CoA + HCO3- <=> ADP + Orthophosphate + Malonyl-CoA (R00742, EC 6.4.1.2). Catalysed by acetyl-CoA carboxylase carboxyl transferase subunit beta: AXY43_20090.
  (S)-Lactate <=> Pyruvate. (S)-Lactate + NAD+ <=> Pyruvate + NADH + H+ (R00703, EC 1.1.1.27). Catalysed by L-lactate dehydrogenase: AXY43_01915, AXY43_19765.
  Acetaldehyde <=> Acetate. Acetaldehyde + NAD+ + H2O <=> Acetate + NADH + H+ (R00710, EC 1.2.1.3). Catalysed by aldehyde dehydrogenase (NAD+): AXY43_24420.
  Ethanol <=> Acetaldehyde. Ethanol + NAD+ <=> Acetaldehyde + NADH + H+ (R00754, EC 1.1.1.1). Catalysed by S-(hydroxymethyl)glutathione dehydrogenase / alcohol dehydrogenase: AXY43_22295.

[Modules complete in this genome]
  Pyruvate oxidation, pyruvate => acetyl-CoA (M00307)
